Pathway: Biosynthesis of secondary metabolites - Halobacillus salinarum (part 3 of 3)
KEGG pathway hsan01110
Organism: Halobacillus salinarum (Prokaryotes > Bacteria > Bacilli > Halobacillus)
Derived from the reference map by orthology, which does not show that the pathway is active here.
Only part of this genome's gene assignments is listed here.

[Further reactions]
Ammonia <=> L-Glutamine. L-Glutamine + H2O <=> L-Glutamate + Ammonia (R00256, EC 3.5.1.2, 6.3.5.5). Catalysed by glutaminase: glsA (MUN89_00405), glsA (MUN89_14660); carbamoyl-phosphate synthase large subunit: MUN89_04100, carB; carbamoyl-phosphate synthase small subunit: MUN89_04090, MUN89_14325; phosphoribosylformylglycinamidine synthase subunit PurQ / glutaminase: purQ (MUN89_19870).
L-Proline <=> (S)-1-Pyrroline-5-carboxylate. L-Proline + NAD+ <=> (S)-1-Pyrroline-5-carboxylate + NADH + H+ (R01248, EC 1.5.1.2). Catalysed by pyrroline-5-carboxylate reductase: proC (MUN89_17120), proC (MUN89_18745).
L-Proline <=> (S)-1-Pyrroline-5-carboxylate. L-Proline + NADP+ <=> (S)-1-Pyrroline-5-carboxylate + NADPH + H+ (R01251, EC 1.5.1.2). Catalysed by pyrroline-5-carboxylate reductase: proC.
L-Proline <=> (S)-1-Pyrroline-5-carboxylate. L-Proline + Quinone <=> (S)-1-Pyrroline-5-carboxylate + Hydroquinone (R01253, EC 1.5.5.2). Catalysed by proline dehydrogenase: MUN89_06350, MUN89_08900.
ATP + Glycerol <=> ADP + sn-Glycerol 3-phosphate (R00847, EC 2.7.1.30). Catalysed by glycerol kinase: glpK (MUN89_00615), glpK (MUN89_07950).
Links D-Glyceraldehyde and D-Glycerate. D-Glyceraldehyde + NAD+ + H2O <=> D-Glycerate + NADH + H+ (R01752, EC 1.2.1.3). Catalysed by aldehyde dehydrogenase (NAD+): MUN89_11635.
Phosphatidate <=> 1-Acyl-sn-glycerol 3-phosphate. Phosphatidate + CoA <=> 1-Acyl-sn-glycerol 3-phosphate + Acyl-CoA (R02241, EC 2.3.1.51). Catalysed by 1-acyl-sn-glycerol-3-phosphate acyltransferase: MUN89_12000.
1,2-Diacyl-sn-glycerol <=> Phosphatidate. ATP + 1,2-Diacyl-sn-glycerol <=> ADP + Phosphatidate (R02240, EC 2.7.1.107). Catalysed by diacylglycerol kinase (ATP): MUN89_19765.
ADP <=> ATP. ATP + NDP <=> ADP + Nucleoside triphosphate (R00331, EC 2.7.4.6). Catalysed by nucleoside-diphosphate kinase: ndk (MUN89_12090).
L-Glutamate 5-semialdehyde <=> L-Glutamyl 5-phosphate. L-Glutamate 5-semialdehyde + Orthophosphate + NADP+ <=> L-Glutamyl 5-phosphate + NADPH + H+ (R03313, EC 1.2.1.41). Catalysed by glutamate-5-semialdehyde dehydrogenase: MUN89_18735.
N-Acetyl-L-glutamate 5-semialdehyde <=> N-Acetyl-L-glutamate 5-phosphate. N-Acetyl-L-glutamate 5-semialdehyde + Orthophosphate + NADP+ <=> N-Acetyl-L-glutamate 5-phosphate + NADPH + H+ (R03443, EC 1.2.1.38). Catalysed by N-acetyl-gamma-glutamyl-phosphate reductase: argC (MUN89_04070).
S-Adenosylmethioninamine + Putrescine <=> Spermidine. S-Adenosylmethioninamine + Putrescine <=> 5'-Methylthioadenosine + Spermidine (R01920, EC 2.5.1.16). Catalysed by spermidine synthase: speE (MUN89_04980), MUN89_09695.
sn-Glycerol 3-phosphate <=> Glycerone phosphate. sn-Glycerol 3-phosphate + NAD+ <=> Glycerone phosphate + NADH + H+ (R00842, EC 1.1.1.94). Catalysed by glycerol-3-phosphate dehydrogenase (NAD(P)+): MUN89_12040.
sn-Glycerol 3-phosphate <=> Glycerone phosphate. sn-Glycerol 3-phosphate + NADP+ <=> Glycerone phosphate + NADPH + H+ (R00844, EC 1.1.1.94). Catalysed by glycerol-3-phosphate dehydrogenase (NAD(P)+): MUN89_12040.
sn-Glycerol 3-phosphate <=> 1-Acyl-sn-glycerol 3-phosphate. Acyl phosphate + sn-Glycerol 3-phosphate <=> 1-Acyl-sn-glycerol 3-phosphate + Orthophosphate (R12241, EC 2.3.1.275). Catalysed by acyl phosphate:glycerol-3-phosphate acyltransferase: plsY (MUN89_13395), plsY (MUN89_17815).
D-Ribulose 5-phosphate <=> D-Xylulose 5-phosphate (R01529, EC 5.1.3.1). Catalysed by ribulose-phosphate 3-epimerase: rpe (MUN89_14235).
2-Polyprenyl-6-methoxy-1,4-benzoquinone <=> 2-Polyprenyl-3-methyl-6-methoxy-1,4-benzoquinone. 2-Polyprenyl-6-methoxy-1,4-benzoquinone + S-Adenosyl-L-methionine <=> 2-Polyprenyl-3-methyl-6-methoxy-1,4-benzoquinone + S-Adenosyl-L-homocysteine (R08774). Catalysed by demethylmenaquinone methyltransferase / 2-methoxy-6-polyprenyl-1,4-benzoquinol methylase: MUN89_12080.
D-Fructose 6-phosphate <=> D-Fructose 1,6-bisphosphate. ATP + D-Fructose 6-phosphate <=> ADP + D-Fructose 1,6-bisphosphate (R00756, EC 2.7.1.11). Catalysed by 6-phosphofructokinase 1: pfkA (MUN89_09755), MUN89_20760; ATP-dependent phosphofructokinase / diphosphate-dependent phosphofructokinase: MUN89_06080.
D-Fructose 1,6-bisphosphate <=> Glycerone phosphate + D-Glyceraldehyde 3-phosphate (R01068, EC 4.1.2.13). Catalysed by fructose-bisphosphate aldolase, class II: fba (MUN89_05095), MUN89_06095; fructose-bisphosphate aldolase, class I: MUN89_20215.
D-Glyceraldehyde 3-phosphate <=> Glycerone phosphate (R01015, EC 5.3.1.1). Catalysed by triosephosphate isomerase (TIM): tpiA (MUN89_08075).
D-Glyceraldehyde 3-phosphate <=> 3-Phospho-D-glyceroyl phosphate. D-Glyceraldehyde 3-phosphate + Orthophosphate + NAD+ <=> 3-Phospho-D-glyceroyl phosphate + NADH + H+ (R01061, EC 1.2.1.12, 1.2.1.59). Catalysed by glyceraldehyde 3-phosphate dehydrogenase (phosphorylating): gap (MUN89_08065); glyceraldehyde-3-phosphate dehydrogenase (NAD(P)+) (phosphorylating): MUN89_09830.
D-Glyceraldehyde 3-phosphate <=> 3-Phospho-D-glyceroyl phosphate. D-Glyceraldehyde 3-phosphate + Orthophosphate + NADP+ <=> 3-Phospho-D-glyceroyl phosphate + NADPH + H+ (R01063, EC 1.2.1.59). Catalysed by glyceraldehyde-3-phosphate dehydrogenase (NAD(P)+) (phosphorylating): MUN89_09830.
D-Glyceraldehyde 3-phosphate + D-Fructose 6-phosphate <=> D-Erythrose 4-phosphate + D-Xylulose 5-phosphate. D-Fructose 6-phosphate + D-Glyceraldehyde 3-phosphate <=> D-Erythrose 4-phosphate + D-Xylulose 5-phosphate (R01067, EC 2.2.1.1). Catalysed by transketolase: tkt (MUN89_13490).
D-Glyceraldehyde 3-phosphate + Sedoheptulose 7-phosphate <=> D-Xylulose 5-phosphate + D-Ribose 5-phosphate. Sedoheptulose 7-phosphate + D-Glyceraldehyde 3-phosphate <=> D-Ribose 5-phosphate + D-Xylulose 5-phosphate (R01641, EC 2.2.1.1). Catalysed by transketolase: tkt.
D-Ribose 5-phosphate <=> 5-Phospho-alpha-D-ribose 1-diphosphate. ATP + D-Ribose 5-phosphate <=> AMP + 5-Phospho-alpha-D-ribose 1-diphosphate (R01049, EC 2.7.6.1). Catalysed by ribose-phosphate pyrophosphokinase: MUN89_01525, MUN89_20750.
D-Ribose 5-phosphate <=> D-Ribulose 5-phosphate (R01056, EC 5.3.1.6). Catalysed by ribose 5-phosphate isomerase A: rpiA (MUN89_12870); ribose 5-phosphate isomerase B: rpiB (MUN89_05200).
D-Glyceraldehyde 3-phosphate + Sedoheptulose 7-phosphate <=> D-Erythrose 4-phosphate + D-Fructose 6-phosphate. Sedoheptulose 7-phosphate + D-Glyceraldehyde 3-phosphate <=> D-Erythrose 4-phosphate + D-Fructose 6-phosphate (R08575, EC 2.2.1.2). Catalysed by transaldolase: fsa (MUN89_05100).
D-Fructose 6-phosphate <=> D-Fructose 1,6-bisphosphate. D-Fructose 1,6-bisphosphate + H2O <=> D-Fructose 6-phosphate + Orthophosphate (R00762, EC 3.1.3.11). Catalysed by fructose-1,6-bisphosphatase II: glpX (MUN89_05110).
D-Fructose 6-phosphate <=> D-Fructose 1,6-bisphosphate. Diphosphate + D-Fructose 6-phosphate <=> Orthophosphate + D-Fructose 1,6-bisphosphate (R00764, EC 2.7.1.90). Catalysed by ATP-dependent phosphofructokinase / diphosphate-dependent phosphofructokinase: MUN89_06080.
2-Oxoadipate <=> Glutaryl-CoA. 2-Oxoadipate + CoA + NAD+ <=> Glutaryl-CoA + CO2 + NADH + H+ (R01933, EC 1.2.1.-). Catalysed by dihydrolipoyl dehydrogenase: lpdA; 2-oxoglutarate dehydrogenase E2 component (dihydrolipoamide succinyltransferase): odhB.
Indole <=> L-Tryptophan. L-Serine + Indole <=> L-Tryptophan + H2O (R00674, EC 4.2.1.20). Catalysed by tryptophan synthase alpha chain: trpA; tryptophan synthase beta chain: trpB.
S-Adenosyl-L-methionine <=> S-Adenosylmethioninamine. S-Adenosyl-L-methionine + H+ <=> S-Adenosylmethioninamine + CO2 (R00178, EC 4.1.1.50). Catalysed by S-adenosylmethionine decarboxylase: speD (MUN89_09835).
2,3,4,5-Tetrahydrodipicolinate <=> N-Acetyl-L-2-amino-6-oxopimelate. 2,3,4,5-Tetrahydrodipicolinate + Acetyl-CoA + H2O <=> N-Acetyl-L-2-amino-6-oxopimelate + CoA (R04364, EC 2.3.1.89). Catalysed by tetrahydrodipicolinate N-acetyltransferase: dapD (MUN89_14930).
L-Arginine <=> Agmatine. L-Arginine <=> Agmatine + CO2 (R00566, EC 4.1.1.19). Catalysed by arginine decarboxylase: MUN89_14720.
Agmatine <=> Putrescine. Agmatine + H2O <=> Putrescine + Urea (R01157, EC 3.5.3.11). Catalysed by agmatinase: speB (MUN89_04985).
Propanoyl-CoA <=> (S)-Methylmalonyl-CoA. ATP + Propanoyl-CoA + HCO3- <=> ADP + Orthophosphate + (S)-Methylmalonyl-CoA (R01859, EC 6.4.1.3). Catalysed by propionyl-CoA carboxylase beta subunit: MUN89_11570.
Prephenate <=> 3-(4-Hydroxyphenyl)pyruvate. Prephenate + NAD+ <=> 3-(4-Hydroxyphenyl)pyruvate + CO2 + NADH + H+ (R01728, EC 1.3.1.12). Catalysed by prephenate dehydrogenase: MUN89_12120.
Isocitrate <=> Oxalosuccinate. Isocitrate + NADP+ <=> Oxalosuccinate + NADPH + H+ (R01899, EC 1.1.1.42). Catalysed by isocitrate dehydrogenase: icd (MUN89_09780).
Oxalosuccinate <=> 2-Oxoglutarate. Oxalosuccinate <=> 2-Oxoglutarate + CO2 (R00268, EC 1.1.1.42). Catalysed by isocitrate dehydrogenase: icd.
(S)-Malate <=> Oxaloacetate. (S)-Malate + Quinone <=> Oxaloacetate + Hydroquinone (R00361, EC 1.1.5.4). Catalysed by malate dehydrogenase (quinone): MUN89_02540.
(S)-Malate <=> Fumarate. (S)-Malate <=> Fumarate + H2O (R01082, EC 4.2.1.2). Catalysed by fumarate hydratase, class II: fumC (MUN89_16680).
D-Glucose 1-phosphate <=> alpha-D-Glucose 6-phosphate (R00959, EC 5.4.2.2). Catalysed by phosphoglucomutase: MUN89_07060.
alpha-D-Glucose 6-phosphate <=> beta-D-Glucose 6-phosphate (R02739, EC 5.3.1.9). Catalysed by glucose-6-phosphate isomerase: MUN89_09205.
beta-D-Glucose 6-phosphate <=> D-Glucono-1,5-lactone 6-phosphate. beta-D-Glucose 6-phosphate + NADP+ <=> D-Glucono-1,5-lactone 6-phosphate + NADPH + H+ (R02736, EC 1.1.1.363, 1.1.1.49). Catalysed by glucose-6-phosphate 1-dehydrogenase: zwf (MUN89_19290).
D-Glucono-1,5-lactone 6-phosphate <=> 6-Phospho-D-gluconate. D-Glucono-1,5-lactone 6-phosphate + H2O <=> 6-Phospho-D-gluconate (R02035, EC 3.1.1.31). Catalysed by 6-phosphogluconolactonase: MUN89_05665.
6-Phospho-D-gluconate <=> D-Ribulose 5-phosphate. 6-Phospho-D-gluconate + NADP+ <=> D-Ribulose 5-phosphate + CO2 + NADPH + H+ (R01528, EC 1.1.1.44). Catalysed by 6-phosphogluconate dehydrogenase: gnd (MUN89_03675), gndA (MUN89_12880), gndA (MUN89_19285).
6-Phospho-D-gluconate <=> D-Ribulose 5-phosphate. 6-Phospho-D-gluconate + NAD+ <=> D-Ribulose 5-phosphate + CO2 + NADH + H+ (R10221, EC 1.1.1.343). Catalysed by 6-phosphogluconate dehydrogenase: gnd, gndA.
beta-D-Glucose 6-phosphate <=> D-Glucono-1,5-lactone 6-phosphate. beta-D-Glucose 6-phosphate + NAD+ <=> D-Glucono-1,5-lactone 6-phosphate + NADH + H+ (R10907, EC 1.1.1.363). Catalysed by glucose-6-phosphate 1-dehydrogenase: zwf.
alpha-D-Glucose 6-phosphate <=> beta-D-Fructose 6-phosphate (R02740, EC 5.3.1.9). Catalysed by glucose-6-phosphate isomerase: MUN89_09205.
alpha-D-Glucose 6-phosphate <=> D-Fructose 6-phosphate (R13199, EC 5.3.1.9). Catalysed by glucose-6-phosphate isomerase: MUN89_09205.
D-Glucose 1-phosphate <=> D-Glucose 6-phosphate (R08639, EC 5.4.2.2). Catalysed by phosphoglucomutase: MUN89_07060.
D-Glucose 6-phosphate <=> D-Glucose. ATP + D-Glucose <=> ADP + D-Glucose 6-phosphate (R00299, EC 2.7.1.2). Catalysed by glucokinase: MUN89_06900.
D-Gluconic acid <=> 6-Phospho-D-gluconate. ATP + D-Gluconic acid <=> ADP + 6-Phospho-D-gluconate (R01737, EC 2.7.1.12). Catalysed by gluconokinase: MUN89_03665.
D-Glucose 6-phosphate <=> D-Fructose 6-phosphate (R00771, EC 5.3.1.9). Catalysed by glucose-6-phosphate isomerase: MUN89_09205.
1D-myo-Inositol 3-phosphate <=> myo-Inositol. 1D-myo-Inositol 3-phosphate + H2O <=> myo-Inositol + Orthophosphate (R01187, EC 3.1.3.25). Catalysed by myo-inositol-1(or 4)-monophosphatase: MUN89_14695.
myo-Inositol <=> 2,4,6/3,5-Pentahydroxycyclohexanone. myo-Inositol + NAD+ <=> 2,4,6/3,5-Pentahydroxycyclohexanone + NADH + H+ (R01183, EC 1.1.1.18). Catalysed by myo-inositol 2-dehydrogenase / D-chiro-inositol 1-dehydrogenase: MUN89_06295, MUN89_06320.
Starch <=> D-Glucose 1-phosphate. Starch + Orthophosphate <=> Amylose + D-Glucose 1-phosphate (R02111, EC 2.4.1.1). Catalysed by glycogen phosphorylase: MUN89_03450.
L-Homoserine <=> O-Succinyl-L-homoserine. Succinyl-CoA + L-Homoserine <=> CoA + O-Succinyl-L-homoserine (R01777, EC 2.3.1.46). Catalysed by homoserine O-acetyltransferase/O-succinyltransferase: MUN89_04500.
O-Succinyl-L-homoserine <=> Succinate + L-Cystathionine. O-Succinyl-L-homoserine + L-Cysteine <=> L-Cystathionine + Succinate (R03260, EC 2.5.1.48). Catalysed by cystathionine gamma-synthase: MUN89_00410, MUN89_03895.
Succinate <=> Succinyl-CoA. ATP + Succinate + CoA <=> ADP + Orthophosphate + Succinyl-CoA (R00405, EC 6.2.1.5). Catalysed by succinyl-CoA synthetase alpha subunit: sucD (MUN89_14055); succinyl-CoA synthetase beta subunit: sucC (MUN89_14060).
Succinate <=> Fumarate. Quinone + Succinate <=> Hydroquinone + Fumarate (R02164, EC 1.3.5.1). Catalysed by succinate dehydrogenase flavoprotein subunit: sdhA (MUN89_10005); succinate dehydrogenase iron-sulfur subunit: sdhB (MUN89_10010); succinate dehydrogenase cytochrome b subunit: MUN89_10000.
Succinate <=> Succinyl-CoA. Succinyl-CoA + Acetate <=> Acetyl-CoA + Succinate (R10343, EC 2.8.3.18). Catalysed by succinyl-CoA:acetate CoA-transferase: MUN89_15525.
L-Threonine <=> Glycine. L-Threonine <=> Glycine + Acetaldehyde (R00751, EC 4.1.2.48). Catalysed by threonine aldolase: MUN89_02275.
L-Threonine <=> 2-Oxobutanoate. L-Threonine <=> 2-Oxobutanoate + Ammonia (R00996, EC 4.3.1.19). Catalysed by threonine dehydratase: eutB, ilvA.
Fe-coproporphyrin III <=> Coproporphyrin III. Fe-coproporphyrin III + 2 H+ <=> Coproporphyrin III + Fe2+ (R11329, EC 4.99.1.9). Catalysed by protoporphyrin/coproporphyrin ferrochelatase: hemH.
Aminofructose 6-phosphate <=> Iminoerythrose 4-phosphate. Aminofructose 6-phosphate + D-Ribose 5-phosphate <=> Iminoerythrose 4-phosphate + Sedoheptulose 7-phosphate (R06590, EC 2.2.1.1). Catalysed by transketolase: tkt.
AMP <=> ADP. ATP + AMP <=> 2 ADP (R00127, EC 2.7.4.3). Catalysed by adenylate kinase: MUN89_01040, MUN89_15925.
IMP <=> Xanthosine 5'-phosphate. IMP + NAD+ + H2O <=> Xanthosine 5'-phosphate + NADH + H+ (R01130, EC 1.1.1.205). Catalysed by IMP dehydrogenase: guaB (MUN89_01885).
Xanthosine 5'-phosphate <=> Xanthine. Xanthosine 5'-phosphate + Diphosphate <=> Xanthine + 5-Phospho-alpha-D-ribose 1-diphosphate (R02142, EC 2.4.2.8). Catalysed by hypoxanthine phosphoribosyltransferase: hpt (MUN89_01425).
Xanthosine 5'-phosphate <=> Xanthosine. Xanthosine 5'-phosphate + H2O <=> Xanthosine + Orthophosphate (R02719, EC 3.1.3.5). Catalysed by 2',3'-cyclic-nucleotide 2'-phosphodiesterase / 3'-nucleotidase / 5'-nucleotidase: MUN89_07125.
Xanthosine <=> Xanthine. Xanthosine + Orthophosphate <=> Xanthine + alpha-D-Ribose 1-phosphate (R02297, EC 2.4.2.1). Catalysed by purine-nucleoside phosphorylase: MUN89_11720; purine-nucleoside phosphorylase: deoD (MUN89_09150).
Sulfate <=> Adenylyl sulfate. ATP + Sulfate <=> Diphosphate + Adenylyl sulfate (R00529, EC 2.7.7.4). Catalysed by sulfate adenylyltransferase: sat (MUN89_05485), sat (MUN89_07185).
L-Asparagine <=> L-Aspartate. ATP + L-Aspartate + L-Glutamine + H2O <=> AMP + Diphosphate + L-Asparagine + L-Glutamate (R00578, EC 6.3.5.4). Catalysed by asparagine synthase (glutamine-hydrolysing): asnB (MUN89_03835), asnB (MUN89_09315), asnB (MUN89_12630), asnB (MUN89_16325).
(S)-Lactate <=> Pyruvate. (S)-Lactate + NAD+ <=> Pyruvate + NADH + H+ (R00703, EC 1.1.1.27). Catalysed by L-lactate dehydrogenase: MUN89_11005.
Ethanol <=> Acetaldehyde. Ethanol + NAD+ <=> Acetaldehyde + NADH + H+ (R00754, EC 1.1.1.1). Catalysed by S-(hydroxymethyl)glutathione dehydrogenase / alcohol dehydrogenase: MUN89_19425, MUN89_20845.
L-Leucine <=> 4-Methyl-2-oxopentanoate. L-Leucine + H2O + NAD+ <=> 4-Methyl-2-oxopentanoate + Ammonia + NADH + H+ (R01088, EC 1.4.1.9). Catalysed by leucine dehydrogenase: bcd.
L-Leucine <=> 4-Methyl-2-oxopentanoate. L-Leucine + 2-Oxoglutarate <=> 4-Methyl-2-oxopentanoate + L-Glutamate (R01090, EC 2.6.1.42). Catalysed by branched-chain amino acid aminotransferase: MUN89_03150, MUN89_08360, ilvE.
Butanoyl-CoA <=> Crotonoyl-CoA. Butanoyl-CoA + FAD <=> FADH2 + Crotonoyl-CoA (R01175, EC 1.3.8.1, 1.3.8.7). Catalysed by butyryl-CoA dehydrogenase: MUN89_05035; acyl-CoA dehydrogenase: MUN89_18690.
alpha-D-Glucose <=> beta-D-Glucose (R01602, EC 5.1.3.3). Catalysed by aldose 1-epimerase: MUN89_14810.
beta-D-Glucose <=> beta-D-Glucose 6-phosphate. ATP + beta-D-Glucose <=> ADP + beta-D-Glucose 6-phosphate (R01600, EC 2.7.1.2). Catalysed by glucokinase: MUN89_06900.
Apo-[acyl-carrier protein] <=> Acyl-carrier protein. CoA + Apo-[acyl-carrier protein] <=> Adenosine 3',5'-bisphosphate + Acyl-carrier protein (R01625, EC 2.7.8.7). Catalysed by holo-[acyl-carrier protein] synthase: acpS (MUN89_21430).
alpha-D-Glucose <=> alpha-D-Glucose 6-phosphate. ATP + alpha-D-Glucose <=> ADP + alpha-D-Glucose 6-phosphate (R01786, EC 2.7.1.2). Catalysed by glucokinase: MUN89_06900.
N-Acetylornithine <=> N-Acetyl-L-glutamate 5-semialdehyde. N-Acetylornithine + 2-Oxoglutarate <=> N-Acetyl-L-glutamate 5-semialdehyde + L-Glutamate (R02283, EC 2.6.1.11). Catalysed by acetylornithine/N-succinyldiaminopimelate aminotransferase: MUN89_04085.
Prunasin <=> Mandelonitrile. Prunasin + H2O <=> Mandelonitrile + D-Glucose (R02558, EC 3.2.1.21). Catalysed by beta-glucosidase: MUN89_08535, bglX.
N6-Acetyl-LL-2,6-diaminoheptanedioate <=> LL-2,6-Diaminoheptanedioate. N6-Acetyl-LL-2,6-diaminoheptanedioate + H2O <=> Acetate + LL-2,6-Diaminoheptanedioate (R02733, EC 3.5.1.47). Catalysed by N-acetyldiaminopimelate deacetylase: MUN89_14925.
Prunasin <=> Amygdalin. Prunasin + D-Glucose <=> Amygdalin + H2O (R02985, EC 3.2.1.21). Catalysed by beta-glucosidase: MUN89_08535, bglX.
(S)-2-Methylbutanoyl-CoA <=> 2-Methylbut-2-enoyl-CoA. (S)-2-Methylbutanoyl-CoA + Acceptor <=> 2-Methylbut-2-enoyl-CoA + Reduced acceptor (R03172, EC 1.3.8.1, 1.3.8.7). Catalysed by butyryl-CoA dehydrogenase: MUN89_05035; acyl-CoA dehydrogenase: MUN89_18690.
Links (S)-2-Methylbutanoyl-CoA and CoA. (S)-2-Methylbutanoyl-CoA + Enzyme N6-(dihydrolipoyl)lysine <=> CoA + [Dihydrolipoyllysine-residue (2-methylpropanoyl)transferase] S-(2-methylbutanoyl)dihydrolipoyllysine (R03174, EC 2.3.1.168). Catalysed by 2-oxoisovalerate dehydrogenase E2 component (dihydrolipoyl transacylase): MUN89_11375.
5'-Phosphoribosylglycinamide <=> 5'-Phosphoribosyl-N-formylglycinamide. 10-Formyltetrahydrofolate + 5'-Phosphoribosylglycinamide <=> Tetrahydrofolate + 5'-Phosphoribosyl-N-formylglycinamide (R04325, EC 2.1.2.2). Catalysed by phosphoribosylglycinamide formyltransferase 1: purN (MUN89_19850).
5'-Phosphoribosyl-N-formylglycinamide <=> 2-(Formamido)-N1-(5'-phosphoribosyl)acetamidine. ATP + 5'-Phosphoribosyl-N-formylglycinamide + L-Glutamine + H2O <=> ADP + Orthophosphate + 2-(Formamido)-N1-(5'-phosphoribosyl)acetamidine + L-Glutamate (R04463, EC 6.3.5.3). Catalysed by phosphoribosylformylglycinamidine synthase subunit PurS: purS (MUN89_19875); phosphoribosylformylglycinamidine synthase subunit PurQ / glutaminase: purQ; phosphoribosylformylglycinamidine synthase subunit PurL: purL (MUN89_19865).
2-(Formamido)-N1-(5'-phosphoribosyl)acetamidine <=> Aminoimidazole ribotide. ATP + 2-(Formamido)-N1-(5'-phosphoribosyl)acetamidine <=> ADP + Orthophosphate + Aminoimidazole ribotide (R04208, EC 6.3.3.1). Catalysed by phosphoribosylformylglycinamidine cyclo-ligase: purM (MUN89_19855).
Aminoimidazole ribotide <=> 5-Carboxyamino-1-(5-phospho-D-ribosyl)imidazole. ATP + Aminoimidazole ribotide + HCO3- <=> ADP + Orthophosphate + 5-Carboxyamino-1-(5-phospho-D-ribosyl)imidazole (R07404, EC 6.3.4.18). Catalysed by 5-(carboxyamino)imidazole ribonucleotide synthase: purK (MUN89_19890).
5-Carboxyamino-1-(5-phospho-D-ribosyl)imidazole <=> 1-(5-Phospho-D-ribosyl)-5-amino-4-imidazolecarboxylate (R07405, EC 5.4.99.18). Catalysed by 5-(carboxyamino)imidazole ribonucleotide mutase: purE (MUN89_19895).
1-(5-Phospho-D-ribosyl)-5-amino-4-imidazolecarboxylate <=> 1-(5'-Phosphoribosyl)-5-amino-4-(N-succinocarboxamide)-imidazole. ATP + 1-(5-Phospho-D-ribosyl)-5-amino-4-imidazolecarboxylate + L-Aspartate <=> ADP + Orthophosphate + 1-(5'-Phosphoribosyl)-5-amino-4-(N-succinocarboxamide)-imidazole (R04591, EC 6.3.2.6). Catalysed by phosphoribosylaminoimidazole-succinocarboxamide synthase: MUN89_19880.
1-(5'-Phosphoribosyl)-5-amino-4-(N-succinocarboxamide)-imidazole <=> 1-(5'-Phosphoribosyl)-5-amino-4-imidazolecarboxamide. 1-(5'-Phosphoribosyl)-5-amino-4-(N-succinocarboxamide)-imidazole <=> Fumarate + 1-(5'-Phosphoribosyl)-5-amino-4-imidazolecarboxamide (R04559, EC 4.3.2.2). Catalysed by adenylosuccinate lyase: purB (MUN89_19885).
2-Octaprenyl-6-methoxy-1,4-benzoquinone <=> 2-Octaprenyl-3-methyl-6-methoxy-1,4-benzoquinone. 2-Octaprenyl-6-methoxy-1,4-benzoquinone + S-Adenosyl-L-methionine <=> 2-Octaprenyl-3-methyl-6-methoxy-1,4-benzoquinone + S-Adenosyl-L-homocysteine (R04990). Catalysed by demethylmenaquinone methyltransferase / 2-methoxy-6-polyprenyl-1,4-benzoquinol methylase: MUN89_12080.
UDP-glucose <=> D-Glucose 1-phosphate. UTP + D-Glucose 1-phosphate <=> Diphosphate + UDP-glucose (R00289, EC 2.7.7.9). Catalysed by UTP--glucose-1-phosphate uridylyltransferase: galU (MUN89_07110), galU (MUN89_07175).
D-Fructose <=> D-Fructose 6-phosphate. ATP + D-Fructose <=> ADP + D-Fructose 6-phosphate (R00760, EC 2.7.1.4). Catalysed by fructokinase: MUN89_04605.
Sucrose <=> D-Fructose. Sucrose + H2O <=> D-Fructose + D-Glucose (R00801, EC 3.2.1.20, 3.2.1.26). Catalysed by alpha-glucosidase: MUN89_04765, MUN89_06430, MUN89_07445; beta-fructofuranosidase: MUN89_04610.
Links UDP-glucose and UDP-6-sulfoquinovose. UDP-glucose + Sulfite <=> UDP-6-sulfoquinovose + H2O (R05775, EC 3.13.1.1). Catalysed by UDP-sulfoquinovose synthase: MUN89_13305.
(S)-3-Methyl-2-oxopentanoic acid + Enzyme N6-(lipoyl)lysine <=> [Dihydrolipoyllysine-residue (2-methylpropanoyl)transferase] S-(2-methylbutanoyl)dihydrolipoyllysine + CO2 (R04225, EC 1.2.4.4). Catalysed by 2-oxoisovalerate dehydrogenase E1 component subunit alpha: pdhA (MUN89_08180), MUN89_11365; 2-oxoisovalerate dehydrogenase E1 component subunit beta: MUN89_11370.
Enzyme N6-(dihydrolipoyl)lysine + NAD+ <=> Enzyme N6-(lipoyl)lysine + NADH + H+ (R07618, EC 1.8.1.4). Catalysed by dihydrolipoyl dehydrogenase: lpdA.
Sinigrin-6-phosphate + H2O <=> Allyl isothiocyanate + Sulfate + D-Glucose 6-phosphate (R13792, EC 3.2.1.86). Catalysed by 6-phospho-beta-glucosidase: MUN89_06795, MUN89_06890.

[Other genes on the map]
MUN89_21650: nitric oxide synthase oxygenase [K00491; EC 1.14.14.47]
ppdK (MUN89_20930): pyruvate, phosphate dikinase [K01006; EC 2.7.9.1]
plsX (MUN89_14165): phosphate acyltransferase PlsX [K03621; EC 2.3.1.274]

[Modules complete in this genome]
Valine/isoleucine biosynthesis, pyruvate => valine / 2-oxobutanoate => isoleucine (M00019)
Cysteine biosynthesis, serine => cysteine (M00021)
Riboflavin biosynthesis, plants and bacteria, GTP => riboflavin/FMN/FAD (M00125)
C10-C20 isoprenoid biosynthesis, bacteria (M00364)
Histidine biosynthesis, PRPP => histidine (M00026)
Glyoxylate cycle (M00012)
Pantothenate biosynthesis, valine/L-aspartate => pantothenate (M00119)
Threonine biosynthesis, aspartate => homoserine => threonine (M00018)
Leucine biosynthesis, 2-oxoisovalerate => 2-oxoisocaproate (M00432)
Siroheme biosynthesis, glutamyl-tRNA => siroheme (M00846)

[Related pathways]
Glycolysis / Gluconeogenesis; Citrate cycle (TCA cycle); Pentose phosphate pathway; Ascorbate and aldarate metabolism; Mycolic acid biosynthesis; Ubiquinone and other terpenoid-quinone biosynthesis; Arginine biosynthesis; Purine metabolism; Alanine, aspartate and glutamate metabolism; Glycine, serine and threonine metabolism; Monobactam biosynthesis; Cysteine and methionine metabolism; Valine, leucine and isoleucine degradation; Valine, leucine and isoleucine biosynthesis; Lysine biosynthesis; Carbapenem biosynthesis; Histidine metabolism; Tryptophan metabolism; Phenylalanine, tyrosine and tryptophan biosynthesis; Novobiocin biosynthesis; Phosphonate and phosphinate metabolism; Cyanoamino acid metabolism; Starch and sucrose metabolism; Streptomycin biosynthesis; Polyketide sugar unit biosynthesis; Acarbose and validamycin biosynthesis; Glycerophospholipid metabolism; alpha-Linolenic acid metabolism; Glyoxylate and dicarboxylate metabolism; Butanoate metabolism; Riboflavin metabolism; Pantothenate and CoA biosynthesis; Porphyrin metabolism; Terpenoid backbone biosynthesis; Carotenoid biosynthesis; Biosynthesis of various plant secondary metabolites; Biosynthesis of siderophore group nonribosomal peptides; Biosynthesis of enediyne antibiotics
